Organism: Mus musculus
Category: Metabolic
Propagated by homology from PW041683

Reactions and transport
1. NADH + Dihydroxyacetone phosphate + Hydrogen Ion => NAD + Glycerol 3-phosphate; enzyme: Glycerol-3-phosphate dehydrogenase [NAD(+)], cytoplasmic (Gpd1)
2. Isoheneicosanoyl-CoA + Glycerol 3-phosphate => Coenzyme A + LPA(i-21:0/0:0); enzyme: Glycerol-3-phosphate acyltransferase 1, mitochondrial (Gpam)
3. Transport: LPA(i-21:0/0:0) [Mitochondrial Outer Membrane] => LPA(i-21:0/0:0) [Endoplasmic Reticulum Membrane]
4. LPA(i-21:0/0:0) + Tridecanoyl-CoA => Coenzyme A + PA(i-21:0/13:0); enzyme: 1-acyl-sn-glycerol-3-phosphate acyltransferase beta (Agpat2)
5. Water + PA(i-21:0/13:0) => DG(i-21:0/13:0/0:0) + Phosphate; enzyme: Phosphatidate phosphatase LPIN1 (Lpin1)
6. DG(i-21:0/13:0/0:0) + Anteisotridecanoyl-CoA => Coenzyme A + TG(i-21:0/13:0/a-13:0); enzyme: Diacylglycerol O-acyltransferase 1 (Dgat1)

Linked pathways
Glycolysis via Dihydroxyacetone phosphate

Proteins
Diacylglycerol O-acyltransferase 1 (Dgat1, Q9Z2A7); Glycerol-3-phosphate acyltransferase 1, mitochondrial (Gpam, Q61586); Phosphatidate phosphatase LPIN1 (Lpin1, Q91ZP3); 1-acyl-sn-glycerol-3-phosphate acyltransferase beta (Agpat2, Q8K3K7); Glycerol-3-phosphate dehydrogenase [NAD(+)], cytoplasmic (Gpd1, P13707)

Metabolites
Anteisotridecanoyl-CoA; Coenzyme A; DG(i-21:0/13:0/0:0); Dihydroxyacetone phosphate; Glycerol 3-phosphate; Hydrogen Ion; Isoheneicosanoyl-CoA; LPA(i-21:0/0:0); NAD; NADH; PA(i-21:0/13:0); Phosphate; TG(i-21:0/13:0/a-13:0); Tridecanoyl-CoA; Water

Summary
A triglyceride (TG, triacylglycerol, TAG, or triacylglyceride) is an ester derived from glycerol and three fatty acids. Triglycerides are the main constituents of body fat in humans and other animals, as well as vegetable fat. They are also present in the blood to enable the bidirectional transference of adipose fat and blood glucose from the liver, and are a major component of human skin oils (Wikipedia). De novo biosynthesis of triglycerides is also known as the phosphatidic acid pathway, and it is mainly associated with the liver and adipose tissue. All membrane-localized enzymes are coloured dark green in the image. First, dihydroxyacetone phosphate (or glycerone phosphate) from glycolysis is used by the cytosolic enzyme glycerol-3-phosphate dehydrogenase [NAD(+)] to synthesize sn-glycerol 3-phosphate. Second, the mitochondrial outer membrane enzyme glycerol-3-phosphate acyltransferase esterifies an acyl-group to the sn-1 position of sn-glycerol 3-phosphate to form 1-acyl-sn-glycerol 3-phosphate (lysophosphatidic acid or LPA). The next three steps are localized to the endoplasmic reticulum membrane. The enzyme 1-acyl-sn-glycerol-3-phosphate acyltransferase converts LPA into phosphatidic acid (1,2-diacyl-sn-glycerol 3-phosphate) by esterifying an acyl-group to the sn-2 position of the glycerol backbone. Next, magnesium-dependent phosphatidate phosphatase catalyzes the conversion of phosphatidic acid into diacylglycerol. Last, the enzyme diacylglycerol O-acyltransferase synthesizes triacylglycerol from diacylglycerol and a fatty acyl-CoA.

References
PMID 8944226

Pathway: De Novo Triacylglycerol Biosynthesis TG(i-21:0/13:0/a-13:0) (SMP0103989, PW105029)